# Biosynthesis of various plant secondary metabolites - Rickettsia prowazekii Rp22
KEGG pathway rpq00999
Organism: Rickettsia prowazekii Rp22 (Prokaryotes > Bacteria > Alphaproteobacteria > Rickettsia)
Derived from the reference map by orthology, which does not show that the pathway is active here.
Class: Metabolism > Biosynthesis of other secondary metabolites

## Reactions
L-Methionine => S-Adenosyl-L-methionine. Orthophosphate + Diphosphate + S-Adenosyl-L-methionine <=> ATP + L-Methionine + H2O (R00177, EC 2.5.1.6). Catalysed by S-adenosylmethionine synthetase: metK (rpr22_CDS759).
cis-beta-D-Glucosyl-2-hydroxycinnamate => cis-2-Hydroxycinnamate. cis-beta-D-Glucosyl-2-hydroxycinnamate + H2O <=> cis-2-Hydroxycinnamate + D-Glucose (R04998, EC 3.2.1.21). Catalysed by beta-glucosidase: rpr22_CDS684.
